# Phosphatidylcholine Biosynthesis PC(16:1(9Z)/18:3(9Z,12Z,15Z)) (SMP0070098, PW071114)

Organism: Mus musculus
Category: Metabolite Pathway / Metabolic
Propagated by homology from PW015213

## Description
Phosphatidylcholines (PC) are a class of phospholipids that incorporate a phosphocholine headgroup into a diacylglycerol backbone. They are the most abundant phospholipid in eukaryotic cell membranes and has both structural and signalling roles. In eukaryotes, there exist two phosphatidylcholine biosynthesis pathways: the Kennedy pathway and the methylation pathway. The Kennedy pathway begins with the direct phosphorylation of free choline into phosphocholine followed by conversion into CDP-choline and subsequently phosphatidylcholine. It is the major synthesis route in animals. The methylation pathway involves the 3 successive methylations of phosphatidylethanolamine to form phosphatidylcholine. The first reaction of the Kennedy pathway involves the cytosol-localized enzyme choline/ethanolamine kinase catalyzing the conversion of choline into phosphocholine. Second, choline-phosphate cytidylyltransferase, localized to the endoplasmic reticulum membrane, catalyzes the conversion of phosphocholine to CDP-choline. Last, choline/ethanolaminephosphotransferase catalyzes phosphatidylcholine biosynthesis from CDP-choline. It requires either magnesium or manganese ions as cofactors. A parallel Kennedy pathway forms phosphatidylethanolamine from ethanolamine - the only difference being a different enzyme, ethanolamine-phosphate cytidylyltransferase, catalyzing the second step. Phosphatidylethanolamine is also synthesized from phosphatidylserine in the mitochondrial membrane by phosphatidylserine decarboxylase. Phosphatidylethanolamine funnels into the methylation pathway in which phosphatidylethanolamine N-methyltransferase (PEMT) then catalyzes three sequential N-methylation steps to convert phosphatidylethanolamine to phosphatidylcholine. PEMT uses S-adenosyl-L-methionine as a methyl donor.

## Reactions
1. PS(16:1(9Z)/18:3(9Z,12Z,15Z)) => PE(16:1(9Z)/18:3(9Z,12Z,15Z)) + Carbon dioxide; catalysed by Phosphatidylserine decarboxylase proenzyme, mitochondrial (Pisd)
2. Transport: PE(16:1(9Z)/18:3(9Z,12Z,15Z)) [Endoplasmic Reticulum Membrane] => PE(16:1(9Z)/18:3(9Z,12Z,15Z)) [Mitochondrial membrane]
3. Transport: PE(16:1(9Z)/18:3(9Z,12Z,15Z)) [Mitochondrial Inner Membrane] => PE(16:1(9Z)/18:3(9Z,12Z,15Z)) [Mitochondrial membrane]
4. PE(16:1(9Z)/18:3(9Z,12Z,15Z)) + S-Adenosylmethionine => S-Adenosylhomocysteine + PE-NMe(16:1(9Z)/18:3(9Z,12Z,15Z)); catalysed by Phosphatidylethanolamine N-methyltransferase (Pemt)
5. PE-NMe(16:1(9Z)/18:3(9Z,12Z,15Z)) + S-Adenosylmethionine => S-Adenosylhomocysteine + PE-NMe2(16:1(9Z)/18:3(9Z,12Z,15Z)); catalysed by Phosphatidylethanolamine N-methyltransferase (Pemt); EC 2.1.1.71
6. PE-NMe2(16:1(9Z)/18:3(9Z,12Z,15Z)) + S-Adenosylmethionine => S-Adenosylhomocysteine + PC(16:1(9Z)/18:3(9Z,12Z,15Z)); catalysed by Phosphatidylethanolamine N-methyltransferase (Pemt); EC 2.1.1.71
7. Transport: PC(16:1(9Z)/18:3(9Z,12Z,15Z)) [Endoplasmic Reticulum Membrane] => PC(16:1(9Z)/18:3(9Z,12Z,15Z)) [Mitochondrial membrane]
8. Ethanolamine + Adenosine triphosphate => Adenosine diphosphate + Hydrogen Ion + O-Phosphoethanolamine; catalysed by Choline kinase alpha (Chka); EC 2.7.1.82
9. Cytidine triphosphate + O-Phosphoethanolamine => CDP-Ethanolamine + Pyrophosphate; catalysed by Ethanolamine-phosphate cytidylyltransferase (Pcyt2); EC 2.7.7.14
10. CDP-Ethanolamine + DG(16:1(9Z)/18:3(9Z,12Z,15Z)/0:0) => Cytidine monophosphate + PE(16:1(9Z)/18:3(9Z,12Z,15Z)); catalysed by Choline/ethanolaminephosphotransferase 1 (Cept1)
11. Choline + Adenosine triphosphate => Adenosine diphosphate + Phosphorylcholine; catalysed by Choline kinase alpha (Chka)
12. Cytidine triphosphate + Phosphorylcholine => CDP-Choline + Pyrophosphate; catalysed by Choline-phosphate cytidylyltransferase A (Pcyt1a); EC 2.7.7.15
13. DG(16:1(9Z)/18:3(9Z,12Z,15Z)/0:0) + CDP-Choline => Cytidine monophosphate + Hydrogen Ion + PC(16:1(9Z)/18:3(9Z,12Z,15Z)); catalysed by Choline/ethanolaminephosphotransferase 1 (Cept1)

## Proteins
Choline-phosphate cytidylyltransferase A (Pcyt1a, P49586); Ethanolamine-phosphate cytidylyltransferase (Pcyt2, Q922E4); Choline kinase alpha (Chka, O54804); Choline/ethanolaminephosphotransferase 1 (Cept1, Q8BGS7); Phosphatidylethanolamine N-methyltransferase (Pemt, Q61907); Phosphatidylserine decarboxylase proenzyme, mitochondrial (Pisd, Q8BSF4)

## Metabolites
Adenosine diphosphate; Adenosine triphosphate; CDP-Choline; CDP-Ethanolamine; Carbon dioxide; Choline; Cytidine monophosphate; Cytidine triphosphate; DG(16:1(9Z)/18:3(9Z,12Z,15Z)/0:0); Ethanolamine; Hydrogen Ion; O-Phosphoethanolamine; PC(16:1(9Z)/18:3(9Z,12Z,15Z)); PE(16:1(9Z)/18:3(9Z,12Z,15Z)); PE-NMe(16:1(9Z)/18:3(9Z,12Z,15Z)); PE-NMe2(16:1(9Z)/18:3(9Z,12Z,15Z)); PS(16:1(9Z)/18:3(9Z,12Z,15Z)); Phosphorylcholine; Pyrophosphate; S-Adenosylhomocysteine; S-Adenosylmethionine

## References
PMID 15489334, PMID 21183079, PMID 19468303, PMID 15161093, PMID 12693553